A KEGG organism pathway
Organism: Streptococcus suis D9 (serotype 7) (Prokaryotes > Bacteria > Bacilli > Streptococcus)
Projected from a reference pathway through KEGG orthologs, so not all of it need apply to this organism.

Reaction sequence 1:
(1) Acetyl-CoA <=> Acetyl phosphate. Acetyl-CoA + Orthophosphate <=> CoA + Acetyl phosphate (R00230, EC 2.3.1.8). Catalysed by phosphate acetyltransferase: eutD (SSUD9_1236).
(2) Acetyl phosphate <=> Acetate. ATP + Acetate <=> ADP + Acetyl phosphate (R00315, EC 2.7.2.1). Catalysed by acetate kinase: ackA (SSUD9_0143).

Compounds on the reference map, across all species:
Pyruvate; Acetyl-CoA; L-Glutamate; 2-Oxoglutarate; Acetate; L-Alanine; Acetaldehyde; Sulfite; L-Cysteine; Acetyl phosphate; Taurine; L-Cysteate; Hypotaurine; Sulfoacetaldehyde; 3-Sulfino-L-alanine; Cysteamine; Taurocyamine; N-Phosphotaurocyamine; Taurocholate; 2-Hydroxyethanesulfonate; 5-L-Glutamyl-taurine; Aminoacetaldehyde; Sulfoacetate; Sulfoacetyl-CoA

This pathway is Taurine and hypotaurine metabolism - Streptococcus suis D9 (serotype 7).
KEGG pathway ssq00430
Class: Metabolism > Metabolism of other amino acids

Modules complete in this genome:
- Phosphate acetyltransferase-acetate kinase pathway, acetyl-CoA => acetate (M00579)

Related pathways:
- Cysteine and methionine metabolism; Cyanoamino acid metabolism; Glutathione metabolism; Pyruvate metabolism; Sulfur metabolism
